L-lysine biosynthesis V in [Clostridium] innocuum
Subsystem of Clostridium_innocuum_HFG2 (aitorres2/Analysis-of-Metabolic-Interactions-in-a-Synthetic-Consortium-Including-Butyrogenic-Gut-Microbes), a genome-scale metabolic model of [Clostridium] innocuum. It holds 5 reactions and 2 genes.

- NAD + Isocitrate → CO2 + NADH + 2-Oxoglutarate in the cytosol. Isocitrate:NAD+ oxidoreductase (decarboxylating) (EC 1.1.1.286, 1.1.1.41), encoded by contig_30_22822_23814.
- 2-Oxoglutarate + L-2-Aminoadipate ⇌ L-Glutamate + 2-Oxoadipate in the cytosol. L-2-Aminoadipate:2-oxoglutarate aminotransferase (EC 2.6.1.39), encoded by contig_19_103445_104590.
- NAD + Homoisocitrate → CO2 + NADH + 2-Oxoadipate in the cytosol. (1R,2S)-1-hydroxybutane-1,2,4-tricarboxylate:NAD+ oxidoreductase (decarboxylating) (EC 1.1.1.87, 1.1.1.286), encoded by contig_30_22822_23814.
- NAD + D-threo-Isocitric acid → CO2 + NADH + 2-Oxoglutarate in the cytosol. Isocitrate:NAD+ oxidoreductase (decarboxylating) (EC 1.1.1.87, 1.1.1.286), encoded by contig_30_22822_23814.
- NAD + D-erythro-Isocitric acid → CO2 + NADH + 2-Oxoglutarate in the cytosol. Isocitrate:NAD+ oxidoreductase (decarboxylating) (EC 1.1.1.87, 1.1.1.286), encoded by contig_30_22822_23814.